A KEGG organism pathway
Organism: Staphylococcus aureus subsp. aureus MSSA476 (MSSA) (Prokaryotes > Bacteria > Bacilli > Staphylococcus) (part 5 of 6)
Projected from a reference pathway through KEGG orthologs, so not all of it need apply to this organism.

Further reactions:
  (S)-Methylmalonate semialdehyde <=> Methylmalonate. (S)-Methylmalonate semialdehyde + NAD+ + H2O <=> Methylmalonate + NADH + H+ (R03869, EC 1.2.1.3). Catalysed by aldehyde dehydrogenase (NAD+): SAS0142, SAS2025.
  2-Methylpropanoyl-CoA <=> [Dihydrolipoyllysine-residue (2-methylpropanoyl)transferase] S-(2-methylpropanoyl)dihydrolipoyllysine. 2-Methylpropanoyl-CoA + Enzyme N6-(dihydrolipoyl)lysine <=> CoA + [Dihydrolipoyllysine-residue (2-methylpropanoyl)transferase] S-(2-methylpropanoyl)dihydrolipoyllysine (R02662, EC 2.3.1.168). Catalysed by 2-oxoisovalerate dehydrogenase E2 component (dihydrolipoyl transacylase): SAS1454.
  D-Phenylalanine <=> Phenylpyruvate. D-Phenylalanine + 2-Oxoglutarate <=> Phenylpyruvate + D-Glutamate (R01582, EC 2.6.1.21). Catalysed by D-alanine transaminase: SAS1676.
  Itaconate <=> Itaconyl-CoA. ATP + Itaconate + CoA <=> ADP + Orthophosphate + Itaconyl-CoA (R02404, EC 6.2.1.5). Catalysed by succinyl-CoA synthetase alpha subunit: SAS1180; succinyl-CoA synthetase beta subunit: SAS1179.
  D-Ribulose 5-phosphate <=> D-Ribitol 5-phosphate. D-Ribitol 5-phosphate + NADP+ <=> D-Ribulose 5-phosphate + NADPH + H+ (R01525, EC 1.1.1.405). Catalysed by ribitol-5-phosphate 2-dehydrogenase (NADP+): SAS0228, SAS0233.
  D-Ribulose 5-phosphate <=> D-Ribulose. ATP + D-Ribulose <=> ADP + D-Ribulose 5-phosphate (R01526, EC 2.7.1.16). Catalysed by L-ribulokinase: SAS0510.
  GTP <=> Guanosine 3'-diphosphate 5'-triphosphate. ATP + GTP <=> AMP + Guanosine 3'-diphosphate 5'-triphosphate (R00429, EC 2.7.6.5). Catalysed by GTP diphosphokinase / guanosine-3',5'-bis(diphosphate) 3'-diphosphatase: SAS1570; GTP pyrophosphokinase: SAS0875, SAS2394.
  Guanosine 3',5'-bis(diphosphate) <=> GDP. Guanosine 3',5'-bis(diphosphate) + H2O <=> GDP + Diphosphate (R00336, EC 3.1.7.2). Catalysed by GTP diphosphokinase / guanosine-3',5'-bis(diphosphate) 3'-diphosphatase: SAS1570.
  GDP <=> GTP. GTP + Pyruvate <=> GDP + Phosphoenolpyruvate (R00430, EC 2.7.1.40). Catalysed by pyruvate kinase: SAS1625.
  Guanine <=> GMP. GMP + Diphosphate <=> Guanine + 5-Phospho-alpha-D-ribose 1-diphosphate (R01229, EC 2.4.2.22, 2.4.2.8). Catalysed by hypoxanthine phosphoribosyltransferase: SAS0467; xanthine phosphoribosyltransferase: SAS0364.
  Xanthine <=> Xanthosine 5'-phosphate. Xanthosine 5'-phosphate + Diphosphate <=> Xanthine + 5-Phospho-alpha-D-ribose 1-diphosphate (R02142, EC 2.4.2.22, 2.4.2.8). Catalysed by hypoxanthine phosphoribosyltransferase: SAS0467; xanthine phosphoribosyltransferase: SAS0364.
  Xanthosine <=> Xanthine. Xanthosine + Orthophosphate <=> Xanthine + alpha-D-Ribose 1-phosphate (R02297, EC 2.4.2.1). Catalysed by purine-nucleoside phosphorylase: SAS0110, SAS2041.
  dGTP <=> dGMP. dGTP + H2O <=> dGMP + Diphosphate (R01855, EC 3.6.1.-). Catalysed by XTP/dITP diphosphohydrolase: SAS1085.
  Deoxyguanosine <=> dGMP. ATP + Deoxyguanosine <=> ADP + dGMP (R01967, EC 2.7.1.113). Catalysed by deoxyguanosine kinase: SAS0515.
  Deoxyguanosine <=> Guanine. Deoxyguanosine + Orthophosphate <=> Guanine + 2-Deoxy-D-ribose 1-phosphate (R01969, EC 2.4.2.1). Catalysed by purine-nucleoside phosphorylase: SAS0110, SAS2041.
  GTP <=> dGTP. GTP + Formate <=> dGTP + CO2 + H2O (R11633, EC 1.1.98.6). Catalysed by ribonucleoside-triphosphate reductase (formate): SAS2503.
  Dihydrofolate <=> Folate. Dihydrofolate + NAD+ <=> Folate + NADH + H+ (R02235, EC 1.5.1.3). Catalysed by dihydrofolate reductase: SAS1369.
  Folate <=> Tetrahydrofolate. Tetrahydrofolate + 2 NAD+ <=> Folate + 2 NADH + 2 H+ (R00937, EC 1.5.1.3). Catalysed by dihydrofolate reductase: SAS1369.
  Folinic acid <=> 5,10-Methenyltetrahydrofolate. ATP + Folinic acid + H+ <=> ADP + Orthophosphate + 5,10-Methenyltetrahydrofolate (R02301, EC 6.3.3.2). Catalysed by 5-formyltetrahydrofolate cyclo-ligase: SAS1488.
  Tetrahydrofolate <=> 10-Formyltetrahydrofolate. L-Methionyl-tRNA + 10-Formyltetrahydrofolate <=> Tetrahydrofolate + N-Formylmethionyl-tRNA (R03940, EC 2.1.2.9). Catalysed by methionyl-tRNA formyltransferase: SAS1150.
  Tetrahydrofolate <=> 5,10-Methenyltetrahydrofolate. 5'-Phosphoribosylglycinamide + 5,10-Methenyltetrahydrofolate + H2O <=> 5'-Phosphoribosyl-N-formylglycinamide + Tetrahydrofolate (R04326, EC 2.1.2.2). Catalysed by phosphoribosylglycinamide formyltransferase 1: SAS1008.
  Folate <=> Tetrahydrofolate. Tetrahydrofolate + 2 NADP+ <=> Folate + 2 NADPH + 2 H+ (R00940, EC 1.5.1.3). Catalysed by dihydrofolate reductase: SAS1369.
  Dihydrofolate <=> Folate. Dihydrofolate + NADP+ <=> Folate + NADPH + H+ (R02236, EC 1.5.1.3). Catalysed by dihydrofolate reductase: SAS1369.
  P1,P4-Bis(5'-adenosyl)tetraphosphate <=> ADP. P1,P4-Bis(5'-adenosyl)tetraphosphate + H2O <=> 2 ADP (R00125, EC 3.6.1.41). Catalysed by bis(5'-nucleosyl)-tetraphosphatase (symmetrical): SAS1530.
  Adenosine <=> Adenine. Adenosine + Orthophosphate <=> Adenine + alpha-D-Ribose 1-phosphate (R01561, EC 2.4.2.1). Catalysed by purine-nucleoside phosphorylase: SAS0110, SAS2041; purine-nucleoside/S-methyl-5'-thioadenosine phosphorylase / adenosine deaminase: SAS1121.
  AMP <=> Adenine. AMP + Diphosphate <=> Adenine + 5-Phospho-alpha-D-ribose 1-diphosphate (R00190, EC 2.4.2.7). Catalysed by adenine phosphoribosyltransferase: SAS1571.
  dATP <=> dADP. dATP + Pyruvate <=> dADP + Phosphoenolpyruvate (R01138, EC 2.7.1.40). Catalysed by pyruvate kinase: SAS1625.
  dADP <=> dAMP. ATP + dAMP <=> ADP + dADP (R01547, EC 2.7.4.3). Catalysed by adenylate kinase: SAS2120.
  Deoxyadenosine <=> Adenine. Deoxyadenosine + Orthophosphate <=> Adenine + 2-Deoxy-D-ribose 1-phosphate (R02557, EC 2.4.2.1). Catalysed by purine-nucleoside phosphorylase: SAS0110, SAS2041.
  dAMP <=> Deoxyadenosine. ATP + Deoxyadenosine <=> ADP + dAMP (R02089, EC 2.7.1.76). Catalysed by deoxyadenosine/deoxycytidine kinase: SAS0514.
  ATP <=> dATP. ATP + Formate <=> dATP + CO2 + H2O (R11634, EC 1.1.98.6). Catalysed by ribonucleoside-triphosphate reductase (formate): SAS2503.
  Methanesulfonic acid <=> Sulfite. Methanesulfonic acid + Reduced FMN + Oxygen <=> FMN + Sulfite + H2O + Formaldehyde (R10206, EC 1.14.14.34, 1.14.14.5). Catalysed by FMN reductase: SAS0316.
  L-Methionine <=> L-Methionine S-oxide. L-Methionine + Thioredoxin disulfide + H2O <=> L-Methionine S-oxide + Thioredoxin (R02025, EC 1.8.4.14). Catalysed by L-methionine (R)-S-oxide reductase: SAS1645.
  1-(5'-Phosphoribosyl)-5-amino-4-imidazolecarboxamide <=> 5-Amino-4-imidazolecarboxyamide. 1-(5'-Phosphoribosyl)-5-amino-4-imidazolecarboxamide + Diphosphate <=> 5-Amino-4-imidazolecarboxyamide + 5-Phospho-alpha-D-ribose 1-diphosphate (R04378, EC 2.4.2.7). Catalysed by adenine phosphoribosyltransferase: SAS1571.
  Hypoxanthine <=> Deoxyinosine. Deoxyinosine + Orthophosphate <=> Hypoxanthine + 2-Deoxy-D-ribose 1-phosphate (R02748, EC 2.4.2.1). Catalysed by purine-nucleoside phosphorylase: SAS0110, SAS2041.
  IMP <=> Hypoxanthine. IMP + Diphosphate <=> Hypoxanthine + 5-Phospho-alpha-D-ribose 1-diphosphate (R01132, EC 2.4.2.8). Catalysed by hypoxanthine phosphoribosyltransferase: SAS0467.
  IMP <=> GMP. IMP + Ammonia + NADP+ <=> GMP + NADPH + H+ (R01134, EC 1.7.1.7). Catalysed by GMP reductase: SAS1277.
  Dimethylallyl diphosphate <=> tRNA containing 6-isopentenyladenosine. Dimethylallyl diphosphate + tRNA adenine <=> Diphosphate + tRNA containing 6-isopentenyladenosine (R01122, EC 2.5.1.75). Catalysed by tRNA dimethylallyltransferase: SAS1236.
  3-Methyl-2-oxobutanoic acid <=> [Dihydrolipoyllysine-residue (2-methylpropanoyl)transferase] S-(2-methylpropanoyl)dihydrolipoyllysine. 3-Methyl-2-oxobutanoic acid + Enzyme N6-(lipoyl)lysine <=> [Dihydrolipoyllysine-residue (2-methylpropanoyl)transferase] S-(2-methylpropanoyl)dihydrolipoyllysine + CO2 (R01701, EC 1.2.4.4). Catalysed by 2-oxoisovalerate dehydrogenase E1 component subunit alpha: SAS1456; 2-oxoisovalerate dehydrogenase E1 component subunit beta: SAS1455.
  2-Oxobutanoate <=> Propanoyl-CoA. 2-Oxobutanoate + CoA <=> Propanoyl-CoA + Formate (R06987, EC 2.3.1.54). Catalysed by formate C-acetyltransferase: SAS0201.
  2-Oxobutanoate <=> 2-(alpha-Hydroxypropyl)thiamine diphosphate. 2-Oxobutanoate + Thiamin diphosphate <=> 2-(alpha-Hydroxypropyl)thiamine diphosphate + CO2 (R10996, EC 1.2.4.4). Catalysed by 2-oxoisovalerate dehydrogenase E1 component subunit alpha: SAS1456; 2-oxoisovalerate dehydrogenase E1 component subunit beta: SAS1455.
  2-(alpha-Hydroxypropyl)thiamine diphosphate <=> Enzyme N6-(S-propyldihydrolipoyl)lysine. 2-(alpha-Hydroxypropyl)thiamine diphosphate + Enzyme N6-(lipoyl)lysine <=> Enzyme N6-(S-propyldihydrolipoyl)lysine + Thiamin diphosphate (R10997, EC 1.2.4.4). Catalysed by 2-oxoisovalerate dehydrogenase E1 component subunit alpha: SAS1456; 2-oxoisovalerate dehydrogenase E1 component subunit beta: SAS1455.
  (S)-3-Methyl-2-oxopentanoic acid <=> [Dihydrolipoyllysine-residue (2-methylpropanoyl)transferase] S-(2-methylbutanoyl)dihydrolipoyllysine. (S)-3-Methyl-2-oxopentanoic acid + Enzyme N6-(lipoyl)lysine <=> [Dihydrolipoyllysine-residue (2-methylpropanoyl)transferase] S-(2-methylbutanoyl)dihydrolipoyllysine + CO2 (R04225, EC 1.2.4.4). Catalysed by 2-oxoisovalerate dehydrogenase E1 component subunit alpha: SAS1456; 2-oxoisovalerate dehydrogenase E1 component subunit beta: SAS1455.
  (S)-2-Methylbutanoyl-CoA <=> [Dihydrolipoyllysine-residue (2-methylpropanoyl)transferase] S-(2-methylbutanoyl)dihydrolipoyllysine. (S)-2-Methylbutanoyl-CoA + Enzyme N6-(dihydrolipoyl)lysine <=> CoA + [Dihydrolipoyllysine-residue (2-methylpropanoyl)transferase] S-(2-methylbutanoyl)dihydrolipoyllysine (R03174, EC 2.3.1.168). Catalysed by 2-oxoisovalerate dehydrogenase E2 component (dihydrolipoyl transacylase): SAS1454.
  D-Fructose <=> D-Fructose 6-phosphate. ATP + D-Fructose <=> ADP + D-Fructose 6-phosphate (R00760, EC 2.7.1.4). Catalysed by fructokinase: SAS1945.
  D-Fructose 1-phosphate <=> Glycerone phosphate. D-Fructose 1-phosphate <=> Glycerone phosphate + D-Glyceraldehyde (R02568, EC 4.1.2.13). Catalysed by fructose-bisphosphate aldolase, class I: SAS2491; fructose-bisphosphate aldolase, class II: SAS2028.
  D-Fructose 1-phosphate <=> D-Fructose 1,6-bisphosphate. ATP + D-Fructose 1-phosphate <=> ADP + D-Fructose 1,6-bisphosphate (R13203, EC 2.7.1.56). Catalysed by 1-phosphofructokinase: SAS0664.
  D-Mannose <=> D-Mannose 6-phosphate. Protein N(pi)-phospho-L-histidine + D-Mannose <=> Protein histidine + D-Mannose 6-phosphate (R02630, EC 2.7.1.191). Catalysed by mannose PTS system EIIBCA component: SAS2527.
  D-Fructose <=> D-Fructose 1-phosphate. Protein N(pi)-phospho-L-histidine + D-Fructose <=> Protein histidine + D-Fructose 1-phosphate (R03232, EC 2.7.1.202). Catalysed by fructose PTS system EIIBC or EIIC component: SAS0665.
  alpha-D-Glucose <=> beta-D-Glucose (R01602, EC 5.1.3.3). Catalysed by aldose 1-epimerase: SAS2230.
  beta-D-Glucose <=> beta-D-Glucose 6-phosphate. ATP + beta-D-Glucose <=> ADP + beta-D-Glucose 6-phosphate (R01600, EC 2.7.1.2). Catalysed by glucokinase: SAS1485.
  alpha-D-Glucose 6-phosphate <=> alpha-D-Glucose. Protein N(pi)-phospho-L-histidine + D-Glucose <=> Protein histidine + alpha-D-Glucose 6-phosphate (R02738, EC 2.7.1.199). Catalysed by sugar PTS system EIIA component: SAS1365; maltose/glucose PTS system EIICB component: SAS0218; glucose PTS system EIICBA or EIICB component: SAS0164, SAS2424.
  Cytidine <=> Uridine. Cytidine + H2O <=> Uridine + Ammonia (R01878, EC 3.5.4.5). Catalysed by cytidine deaminase: SAS1506.
  Uracil <=> Pseudouridine 5'-phosphate. Uracil + D-Ribose 5-phosphate <=> Pseudouridine 5'-phosphate + H2O (R01055, EC 4.2.1.70). Catalysed by pseudouridylate synthase: SAS0289.
  Cytidine <=> Cytosine. Cytidine + Orthophosphate <=> Cytosine + alpha-D-Ribose 1-phosphate (R02296, EC 2.4.2.2). Catalysed by pyrimidine-nucleoside phosphorylase: SAS2039.
  CMP <=> Cytidine. ATP + Cytidine <=> ADP + CMP (R00513, EC 2.7.1.48). Catalysed by uridine kinase: SAS1547.
  CMP <=> Cytidine. UTP + Cytidine <=> UDP + CMP (R00516). Catalysed by uridine kinase: SAS1547.
  CMP <=> Cytidine. GTP + Cytidine <=> GDP + CMP (R00517, EC 2.7.1.48). Catalysed by uridine kinase: SAS1547.
  CMP <=> Cytidine. dATP + Cytidine <=> dADP + CMP (R01548). Catalysed by uridine kinase: SAS1547.
  CMP <=> Cytidine. dGTP + Cytidine <=> dGDP + CMP (R02091). Catalysed by uridine kinase: SAS1547.
  CMP <=> Cytidine. dCTP + Cytidine <=> dCDP + CMP (R02371). Catalysed by uridine kinase: SAS1547.
  CMP <=> Cytidine. dUTP + Cytidine <=> dUDP + CMP (R02372). Catalysed by uridine kinase: SAS1547.
  CDP <=> CMP. ATP + CMP <=> ADP + CDP (R00512, EC 2.7.4.25). Catalysed by CMP/dCMP kinase: SAS1418.
  dUDP <=> dUMP. ATP + dUMP <=> ADP + dUDP (R02098, EC 2.7.4.9). Catalysed by dTMP kinase: SAS0439.
  dUMP <=> dCMP. dCMP + H2O <=> dUMP + Ammonia (R01663, EC 3.5.4.12). Catalysed by dCMP deaminase: SAS1526.
  dUTP <=> UTP. UTP + Formate <=> dUTP + CO2 + H2O (R11635, EC 1.1.98.6). Catalysed by ribonucleoside-triphosphate reductase (formate): SAS2503.
  CTP <=> dCTP. CTP + Formate <=> dCTP + CO2 + H2O (R11636, EC 1.1.98.6). Catalysed by ribonucleoside-triphosphate reductase (formate): SAS2503.
  D-Lysine <=> 6-Amino-2-oxohexanoate. D-Lysine + 2-Oxo acid <=> 6-Amino-2-oxohexanoate + D-Amino acid (R02851, EC 2.6.1.21). Catalysed by D-alanine transaminase: SAS1676.
  L-Serine <=> Dehydroalanine. L-Serine <=> Dehydroalanine + H2O (R00590, EC 4.3.1.17). Catalysed by L-serine dehydratase: SAS2416, SAS2417.
  L-Serine <=> 5,10-Methylenetetrahydromethanopterin. L-Serine + 5,6,7,8-Tetrahydromethanopterin <=> 5,10-Methylenetetrahydromethanopterin + Glycine + H2O (R09099, EC 2.1.2.1). Catalysed by glycine hydroxymethyltransferase: SAS2016.
  Uroporphyrinogen I <=> Coproporphyrinogen I. Uroporphyrinogen I <=> Coproporphyrinogen I + 4 CO2 (R04972, EC 4.1.1.37). Catalysed by uroporphyrinogen decarboxylase: SAS1755.
  Heme <=> Heme O. Heme + H2O + trans,trans-Farnesyl diphosphate <=> Heme O + Diphosphate (R07411, EC 2.5.1.141). Catalysed by heme o synthase: SAS1051.
  Heme O <=> Heme A. Heme O + H2O + 2 Acceptor <=> Heme A + 2 Reduced acceptor (R07412, EC 1.17.99.9). Catalysed by heme a synthase: SAS1050.
  Hydroxyproline <=> L-1-Pyrroline-3-hydroxy-5-carboxylate. Hydroxyproline + NAD+ <=> L-1-Pyrroline-3-hydroxy-5-carboxylate + NADH + H+ (R03291, EC 1.5.1.2). Catalysed by pyrroline-5-carboxylate reductase: SAS1443.
  Hydroxyproline <=> L-1-Pyrroline-3-hydroxy-5-carboxylate. Hydroxyproline + NADP+ <=> L-1-Pyrroline-3-hydroxy-5-carboxylate + NADPH + H+ (R03293, EC 1.5.1.2). Catalysed by pyrroline-5-carboxylate reductase: SAS1443.
  alpha-D-Ribose 1-phosphate <=> D-Ribose 5-phosphate (R01057, EC 5.4.2.2, 5.4.2.7). Catalysed by phosphoglucomutase: SAS2378; phosphopentomutase: SAS0113.
  UMP <=> Uracil. UMP + Diphosphate <=> Uracil + 5-Phospho-alpha-D-ribose 1-diphosphate (R00966, EC 2.4.2.9). Catalysed by uracil phosphoribosyltransferase: SAS2015; pyrimidine operon attenuation protein / uracil phosphoribosyltransferase: SAS1132.
  UMP <=> Uridine. UTP + Uridine <=> UDP + UMP (R00967). Catalysed by uridine kinase: SAS1547.
  UMP <=> Uridine. GTP + Uridine <=> GDP + UMP (R00968, EC 2.7.1.48). Catalysed by uridine kinase: SAS1547.
  UMP <=> Uridine. ITP + Uridine <=> IDP + UMP (R00970). Catalysed by uridine kinase: SAS1547.
  UMP <=> Uridine. dGTP + Uridine <=> dGDP + UMP (R01880). Catalysed by uridine kinase: SAS1547.
  UMP <=> Uridine. dTTP + Uridine <=> dTDP + UMP (R02097). Catalysed by uridine kinase: SAS1547.
  UMP <=> Uridine. dCTP + Uridine <=> dCDP + UMP (R02327). Catalysed by uridine kinase: SAS1547.
  UMP <=> Uridine. dUTP + Uridine <=> dUDP + UMP (R02332). Catalysed by uridine kinase: SAS1547.
  Thiamin diphosphate <=> Thiamin monophosphate. Thiamin diphosphate + H2O <=> Thiamin monophosphate + Orthophosphate (R00615, EC 3.6.1.-). Catalysed by ribosome biogenesis GTPase / thiamine phosphate phosphatase: SAS1155.
  Thiamin diphosphate <=> Thiamin triphosphate. Thiamin diphosphate + ADP <=> Thiamin triphosphate + AMP (R11319, EC 2.7.4.3). Catalysed by adenylate kinase: SAS2120.
  Inositol 1-phosphate <=> myo-Inositol. Inositol 1-phosphate + H2O <=> myo-Inositol + Orthophosphate (R01185, EC 3.1.3.25). Catalysed by myo-inositol-1(or 4)-monophosphatase: SAS1042, SAS2203.
  Links Menaquinol and Menaquinone. 2 Menaquinol + Oxygen + n H+ <=> 2 Menaquinone + 2 H2O + n H+ (R09492, EC 7.1.1.5). Catalysed by cytochrome aa3-600 menaquinol oxidase subunit II: SAS0996; cytochrome aa3-600 menaquinol oxidase subunit I: SAS0995; cytochrome aa3-600 menaquinol oxidase subunit III: SAS0994; cytochrome aa3-600 menaquinol oxidase subunit IV: SAS0993.
  2-Polyprenyl-6-methoxy-1,4-benzoquinone <=> 2-Polyprenyl-3-methyl-6-methoxy-1,4-benzoquinone. 2-Polyprenyl-6-methoxy-1,4-benzoquinone + S-Adenosyl-L-methionine <=> 2-Polyprenyl-3-methyl-6-methoxy-1,4-benzoquinone + S-Adenosyl-L-homocysteine (R08774). Catalysed by demethylmenaquinone methyltransferase / 2-methoxy-6-polyprenyl-1,4-benzoquinol methylase: SAS1412.
  Links Ubiquinol and Ubiquinone. 2 Ubiquinol + Oxygen + 4 H+ <=> 2 Ubiquinone + 2 H2O + 4 H+ (R11325, EC 7.1.1.7). Catalysed by cytochrome bd ubiquinol oxidase subunit I: SAS1021; cytochrome bd ubiquinol oxidase subunit II: SAS1022.
  L-Homocysteine <=> Hydrogen sulfide. L-Homocysteine + H2O <=> Hydrogen sulfide + Ammonia + 2-Oxobutanoate (R01283, EC 4.4.1.2). Catalysed by cystathionine gamma-lyase / homocysteine desulfhydrase: SAS0418.
  UDP-N-acetylmuramoyl-L-alanyl-gamma-D-glutamyl-meso-2,6-diaminopimelate <=> UDP-N-acetylmuramoyl-L-alanyl-D-glutamyl-6-carboxy-L-lysyl-D-alanyl-D-alanine. ATP + UDP-N-acetylmuramoyl-L-alanyl-gamma-D-glutamyl-meso-2,6-diaminopimelate + D-Alanyl-D-alanine <=> ADP + Orthophosphate + UDP-N-acetylmuramoyl-L-alanyl-D-glutamyl-6-carboxy-L-lysyl-D-alanyl-D-alanine (R04617, EC 6.3.2.10). Catalysed by UDP-N-acetylmuramoyl-tripeptide--D-alanyl-D-alanine ligase: SAS1986.
  UDP-N-acetylmuramoyl-L-alanyl-D-glutamyl-6-carboxy-L-lysyl-D-alanyl-D-alanine <=> Undecaprenyl-diphospho-N-acetylmuramoyl-L-alanyl-D-glutamyl-meso-2,6-diaminopimeloyl-D-alanyl-D-alanine. UDP-N-acetylmuramoyl-L-alanyl-D-glutamyl-6-carboxy-L-lysyl-D-alanyl-D-alanine + di-trans,poly-cis-Undecaprenyl phosphate <=> UMP + Undecaprenyl-diphospho-N-acetylmuramoyl-L-alanyl-D-glutamyl-meso-2,6-diaminopimeloyl-D-alanyl-D-alanine (R05630, EC 2.7.8.13). Catalysed by phospho-N-acetylmuramoyl-pentapeptide-transferase: SAS1116.
  Undecaprenyl-diphospho-N-acetylmuramoyl-L-alanyl-D-glutamyl-meso-2,6-diaminopimeloyl-D-alanyl-D-alanine <=> Undecaprenyl-diphospho-N-acetylmuramoyl-(N-acetylglucosamine)-L-alanyl-D-glutamyl-meso-2,6-diaminopimeloyl-D-alanyl-D-alanine. Undecaprenyl-diphospho-N-acetylmuramoyl-L-alanyl-D-glutamyl-meso-2,6-diaminopimeloyl-D-alanyl-D-alanine + UDP-N-acetyl-alpha-D-glucosamine <=> Undecaprenyl-diphospho-N-acetylmuramoyl-(N-acetylglucosamine)-L-alanyl-D-glutamyl-meso-2,6-diaminopimeloyl-D-alanyl-D-alanine + UDP (R05032, EC 2.4.1.227). Catalysed by UDP-N-acetylglucosamine--N-acetylmuramyl-(pentapeptide) pyrophosphoryl-undecaprenol N-acetylglucosamine transferase: SAS1360.
  Sucrose <=> D-Glucose + D-Fructose. Sucrose + H2O <=> D-Fructose + D-Glucose (R00801, EC 3.2.1.20, 3.2.1.26). Catalysed by alpha-glucosidase: SAS1447; beta-fructofuranosidase: SAS1946.
  alpha,alpha'-Trehalose 6-phosphate <=> D-Glucose. H2O + alpha,alpha'-Trehalose 6-phosphate <=> D-Glucose + D-Glucose 6-phosphate (R00837, EC 3.2.1.93). Catalysed by trehalose-6-phosphate hydrolase: SAS0432.
  D-Glucuronolactone <=> D-Glucarate. D-Glucuronolactone + NAD+ + 2 H2O <=> D-Glucarate + NADH + H+ (R02957, EC 1.2.1.3). Catalysed by aldehyde dehydrogenase (NAD+): SAS0142, SAS2025.
  O-Succinyl-L-homoserine <=> 2-Oxobutanoate. O-Succinyl-L-homoserine + H2O <=> 2-Oxobutanoate + Succinate + Ammonia (R00999, EC 2.5.1.48). Catalysed by cystathionine gamma-synthase: SAS0335.
  O-Succinyl-L-homoserine <=> L-Homocysteine. O-Succinyl-L-homoserine + Hydrogen sulfide <=> L-Homocysteine + Succinate (R01288, EC 2.5.1.48). Catalysed by cystathionine gamma-synthase: SAS0335.
  Indole-3-acetaldehyde <=> Indole-3-acetate. Indole-3-acetaldehyde + NAD+ + H2O <=> Indole-3-acetate + NADH + H+ (R02678, EC 1.2.1.3). Catalysed by aldehyde dehydrogenase (NAD+): SAS0142, SAS2025.
  3-Hydroxyanthranilate <=> Cinnavalininate. 2 3-Hydroxyanthranilate + 4 Oxygen <=> Cinnavalininate + 2 Superoxide + 2 Hydrogen peroxide + 2 H+ (R02670, EC 1.11.1.6). Catalysed by catalase: SAS1274.
  Nicotinate D-ribonucleotide <=> Nicotinate. Nicotinate D-ribonucleotide + Diphosphate + ADP + Orthophosphate <=> Nicotinate + 5-Phospho-alpha-D-ribose 1-diphosphate + ATP + H2O + H+ (R01724, EC 6.3.4.21). Catalysed by nicotinate phosphoribosyltransferase: SAS1837.
  Nicotinate D-ribonucleoside <=> Nicotinate. Nicotinate D-ribonucleoside + Orthophosphate <=> Nicotinate + alpha-D-Ribose 1-phosphate + H+ (R02295, EC 2.4.2.1). Catalysed by purine-nucleoside phosphorylase: SAS0110, SAS2041.
  NAD+ <=> NADP+. ATP + NAD+ <=> ADP + NADP+ (R00104, EC 2.7.1.23). Catalysed by NAD+ kinase: SAS0876.
  NAD+ <=> Nicotinamide. NAD+ + Histone N6-acetyl-L-lysine + H2O <=> Nicotinamide + Histone-L-lysine + O-Acetyl-ADP-ribose + H+ (R10633, EC 2.3.1.286). Catalysed by NAD-dependent protein deacetylase/lipoamidase: SAS2098.
  NAD+ <=> Nicotinamide. NAD+ + Protein N6-acetyl-L-lysine + H2O <=> Nicotinamide + Protein lysine + O-Acetyl-ADP-ribose + H+ (R10634, EC 2.3.1.286). Catalysed by NAD-dependent protein deacetylase/lipoamidase: SAS2098.
  dGDP <=> dGTP. dGTP + Pyruvate <=> dGDP + Phosphoenolpyruvate (R01858, EC 2.7.1.40). Catalysed by pyruvate kinase: SAS1625.
  dGDP <=> dGMP. ATP + dGMP <=> ADP + dGDP (R02090, EC 2.7.4.8). Catalysed by guanylate kinase: SAS1143.
  dCDP <=> dCMP. ATP + dCMP <=> ADP + dCDP (R01665, EC 2.7.4.25). Catalysed by CMP/dCMP kinase: SAS1418.
  Links Enzyme N6-(lipoyl)lysine + 4-Methyl-2-oxopentanoate and [Dihydrolipoyllysine-residue (2-methylpropanoyl)transferase] S-(3-methylbutanoyl)dihydrolipoyllysine. 4-Methyl-2-oxopentanoate + Enzyme N6-(lipoyl)lysine <=> [Dihydrolipoyllysine-residue (2-methylpropanoyl)transferase] S-(3-methylbutanoyl)dihydrolipoyllysine + CO2 (R01702, EC 1.2.4.4). Catalysed by 2-oxoisovalerate dehydrogenase E1 component subunit alpha: SAS1456; 2-oxoisovalerate dehydrogenase E1 component subunit beta: SAS1455.
  L-Alanine <=> Pyruvate. L-Alanine + NAD+ + H2O <=> Pyruvate + Ammonia + NADH + H+ (R00396, EC 1.4.1.1). Catalysed by alanine dehydrogenase: SAS1382, SAS1636.
  L-Alanine <=> D-Alanine (R00401, EC 5.1.1.1). Catalysed by alanine racemase: SAS1340, SAS1975.
  2,3-Dihydroxytoluene <=> 2-Hydroxy-6-keto-2,4-heptadienoate. 2,3-Dihydroxytoluene + Oxygen <=> 2-Hydroxy-6-keto-2,4-heptadienoate (R04089, EC 1.13.11.2). Catalysed by catechol 2,3-dioxygenase: SAS1128.
  Formate <=> CO2. Formate + NAD+ <=> H+ + CO2 + NADH (R00519, EC 1.17.1.9). Catalysed by formate dehydrogenase: SAS0152; formate dehydrogenase major subunit: SAS2201.
  L-Citrulline <=> L-Arginine. L-Arginine + H2O <=> L-Citrulline + Ammonia (R00552, EC 3.5.3.6). Catalysed by arginine deiminase: SAS2521.
  N(omega)-Hydroxyarginine <=> Nitric oxide. 2 N(omega)-Hydroxyarginine + Reduced flavodoxin + 2 Oxygen <=> 2 L-Citrulline + 2 Nitric oxide + Oxidized flavodoxin + 2 H2O (R11713, EC 1.14.14.47). Catalysed by nitric-oxide synthase, bacterial: SAS1838.
  D-Arginine <=> 5-Guanidino-2-oxopentanoate. D-Arginine + 2-Oxo acid <=> 5-Guanidino-2-oxopentanoate + D-Amino acid (R02924, EC 2.6.1.21). Catalysed by D-alanine transaminase: SAS1676.
  L-Arginine <=> N(omega)-Hydroxyarginine. 2 L-Arginine + 2 Reduced flavodoxin + 2 Oxygen <=> 2 N(omega)-Hydroxyarginine + 2 Oxidized flavodoxin + 2 H2O (R11712, EC 1.14.14.47). Catalysed by nitric-oxide synthase, bacterial: SAS1838.
  L-Citrulline <=> L-Arginine. 2 L-Arginine + 3 Reduced flavodoxin + 4 Oxygen <=> 2 L-Citrulline + 2 Nitric oxide + 3 Oxidized flavodoxin + 4 H2O (R11711, EC 1.14.14.47). Catalysed by nitric-oxide synthase, bacterial: SAS1838.
  Indole <=> L-Tryptophan. L-Serine + Indole <=> L-Tryptophan + H2O (R00674, EC 4.2.1.20). Catalysed by tryptophan synthase alpha chain: SAS1313; tryptophan synthase beta chain: SAS1312.
  Pyridoxamine phosphate <=> Pyridoxamine. ATP + Pyridoxamine <=> ADP + Pyridoxamine phosphate (R02493, EC 2.7.1.35). Catalysed by pyridoxine kinase: SAS0538.
  D-Gluconic acid <=> 6-Phospho-D-gluconate. ATP + D-Gluconic acid <=> ADP + 6-Phospho-D-gluconate (R01737, EC 2.7.1.12). Catalysed by gluconokinase: SAS2391.
  O-Phospho-L-serine <=> L-Cysteine. O-Phospho-L-serine + Hydrogen sulfide <=> L-Cysteine + Orthophosphate (R07274, EC 2.5.1.47). Catalysed by cysteine synthase: SAS0470.
  Thiamine <=> 5-(2-Hydroxyethyl)-4-methylthiazole + 4-Amino-5-hydroxymethyl-2-methylpyrimidine. Thiamine + H2O <=> 4-Amino-5-hydroxymethyl-2-methylpyrimidine + 5-(2-Hydroxyethyl)-4-methylthiazole + H+ (R02133, EC 3.5.99.2). Catalysed by thiaminase (transcriptional activator TenA): SAS1998.
  4-Amino-5-aminomethyl-2-methylpyrimidine <=> 4-Amino-5-hydroxymethyl-2-methylpyrimidine. 4-Amino-5-aminomethyl-2-methylpyrimidine + H2O <=> 4-Amino-5-hydroxymethyl-2-methylpyrimidine + Ammonia (R09993, EC 3.5.99.2). Catalysed by thiaminase (transcriptional activator TenA): SAS1998.
  Thymine <=> Thymidine. Thymidine + Orthophosphate <=> Thymine + 2-Deoxy-D-ribose 1-phosphate (R01570, EC 2.4.2.2). Catalysed by pyrimidine-nucleoside phosphorylase: SAS2039.
  Thymidine <=> dTMP. ATP + Thymidine <=> ADP + dTMP (R01567, EC 2.7.1.21). Catalysed by thymidine kinase: SAS2022.
  7,8-Diaminononanoate <=> 8-Amino-7-(carboxyamino)nonanoate. 7,8-Diaminononanoate + CO2 <=> 8-Amino-7-(carboxyamino)nonanoate (R12933, EC 6.3.3.3). Catalysed by dethiobiotin synthetase: SAS2318.
  3-Hydroxypimeloyl-CoA <=> 3-Oxopimeloyl-CoA. 3-Hydroxypimeloyl-CoA + NAD+ <=> 3-Oxopimeloyl-CoA + NADH + H+ (R05305, EC 1.1.1.35). Catalysed by 3-hydroxyacyl-CoA dehydrogenase: SAS0208.
  3-Oxopimeloyl-CoA <=> Glutaryl-CoA. 3-Oxopimeloyl-CoA + CoA <=> Glutaryl-CoA + Acetyl-CoA (R05586, EC 2.3.1.16). Catalysed by acetyl-CoA acyltransferase: SAS0207.
  Biotin <=> Biotinyl-5'-AMP. ATP + Biotin <=> Diphosphate + Biotinyl-5'-AMP (R01074, EC 6.3.4.15). Catalysed by BirA family transcriptional regulator, biotin operon repressor / biotin---[acetyl-CoA-carboxylase] ligase: SAS1399.
  Biotinyl-5'-AMP <=> Holo-[carboxylase]. Biotinyl-5'-AMP + Apo-[carboxylase] <=> AMP + Holo-[carboxylase] (R05145, EC 6.3.4.15). Catalysed by BirA family transcriptional regulator, biotin operon repressor / biotin---[acetyl-CoA-carboxylase] ligase: SAS1399.
  Urea <=> HCO3-. Urea + 2 H2O <=> HCO3- + 2 Ammonia (R13420, EC 3.5.1.5). Catalysed by urease subunit alpha: SAS2180; urease subunit beta: SAS2179; urease subunit gamma: SAS2178.
  Maltose <=> D-Glucose. Maltose + H2O <=> 2 D-Glucose (R00028, EC 3.2.1.20). Catalysed by alpha-glucosidase: SAS1447.
  Tetrahydrobiopterin <=> 7,8-Dihydrobiopterin. Tetrahydrobiopterin + NADP+ <=> 7,8-Dihydrobiopterin + NADPH + H+ (R11765, EC 1.5.1.3). Catalysed by dihydrofolate reductase: SAS1369.
  N-Acetylneuraminate <=> N-Acetyl-D-mannosamine. N-Acetylneuraminate <=> N-Acetyl-D-mannosamine + Pyruvate (R01811, EC 4.1.3.3). Catalysed by N-acetylneuraminate lyase: SAS0292.
  Reduced FMN <=> FMN. Reduced FMN + NADP+ <=> FMN + NADPH + H+ (R05706, EC 1.5.1.38). Catalysed by FMN reductase: SAS0316; FMN reductase (NADPH): SAS0359.
  L-Ribulose 5-phosphate <=> L-Ribulose. ATP + L-Ribulose <=> ADP + L-Ribulose 5-phosphate (R02439, EC 2.7.1.16). Catalysed by L-ribulokinase: SAS0510.
  Molybdoenzyme molybdenum cofactor <=> Guanylyl molybdenum cofactor. Molybdoenzyme molybdenum cofactor + GTP <=> Guanylyl molybdenum cofactor + Diphosphate (R11581, EC 2.7.7.77). Catalysed by molybdenum cofactor guanylyltransferase: SAS2159.
  5-Oxoproline <=> L-Glutamate. ATP + 5-Oxoproline + 2 H2O <=> ADP + Orthophosphate + L-Glutamate (R00251, EC 3.5.2.9). Catalysed by 5-oxoprolinase (ATP-hydrolysing) subunit A: SAS1541.
  Propanoate <=> Propanoyl-CoA. ATP + Propanoate + CoA <=> AMP + Diphosphate + Propanoyl-CoA (R00925, EC 6.2.1.1). Catalysed by acetyl-CoA synthetase: SAS1659, SAS2494.
  Propanoate <=> Propanoyl-CoA. Acetyl-CoA + Propanoate <=> Acetate + Propanoyl-CoA (R00928, EC 2.8.3.1). Catalysed by propionate CoA-transferase: SAS0211.
  Propanoate <=> Propanoyl phosphate. ATP + Propanoate <=> ADP + Propanoyl phosphate (R01353, EC 2.7.2.1). Catalysed by acetate kinase: SAS1638.
  D-Tagatose 6-phosphate <=> D-Tagatose 1,6-bisphosphate. D-Tagatose 6-phosphate + ATP <=> D-Tagatose 1,6-bisphosphate + ADP (R03236, EC 2.7.1.11, 2.7.1.144). Catalysed by 6-phosphofructokinase 1: SAS1626; tagatose 6-phosphate kinase: SAS2094.
  D-Tagatose 1,6-bisphosphate <=> D-Glyceraldehyde 3-phosphate. D-Tagatose 1,6-bisphosphate <=> Glycerone phosphate + D-Glyceraldehyde 3-phosphate (R01069, EC 4.1.2.40). Catalysed by tagatose 1,6-diphosphate aldolase: SAS2093.
  D-Tagatose 6-phosphate <=> D-Tagatose 1,6-bisphosphate. CTP + D-Tagatose 6-phosphate <=> CDP + D-Tagatose 1,6-bisphosphate (R03237, EC 2.7.1.11). Catalysed by 6-phosphofructokinase 1: SAS1626.
  D-Tagatose 6-phosphate <=> D-Tagatose 1,6-bisphosphate. UTP + D-Tagatose 6-phosphate <=> UDP + D-Tagatose 1,6-bisphosphate (R03238, EC 2.7.1.11). Catalysed by 6-phosphofructokinase 1: SAS1626.
  D-Tagatose 6-phosphate <=> D-Tagatose 1,6-bisphosphate. ITP + D-Tagatose 6-phosphate <=> IDP + D-Tagatose 1,6-bisphosphate (R03239, EC 2.7.1.11). Catalysed by 6-phosphofructokinase 1: SAS1626.

The pathway described above: Metabolic pathways - Staphylococcus aureus subsp. aureus MSSA476 (MSSA)
KEGG pathway sas01100
